Exchange and demand reactions in an organism or community that the file does not name
Subsystem of EcuniculiEC2 (maureencarey/paradigm), a genome-scale metabolic model of an organism or community that the file does not name. It holds 141 reactions.

Boundary reactions, cytosol, both ways: lipid.

Boundary reactions, extracellular space, both ways: L-Aspartate; Cu+; L-Cysteine; Dodecanoate (n-C12:0); Phosphoethanolamine KDO(2)-lipid (A); Iron (Fe3+); Gamma-butyrobetaine; Isethionic acid; Potassium; Sodium; (O16 antigen)x4 core oligosaccharide lipid A; Protoheme C34H30FeN4O4; Putrescine; Tetradecanoate (n-C14:0); Zinc; H+; Citrate; Cold adapted KDO(2)-lipid (A); Core oligosaccharide lipid A diphosphate; L-Carnitine; Reduced glutathione; L-Histidine; L-Lysine; Magnesium; Manganese; Molybdate; Octadecenoate (n-C18:1); Ornithine; Phosphate; Sulfate; Sulfoacetate; KDO(2)-lipid IV(A); H2O; Ergosterol; Hexadecanoate (n-C16:0); Hexadecenoate (n-C16:1); Octadecanoate (n-C18:0); L-Glutamate; L-Proline; D-Ribose; Sulfite; Zymosterol; Iron; Spermidine; Choline sulfate; D-Xylose; Thiosulfate; Calcium; L-Arginine; D-Galactose; D-Methionine; Fe2+; Cys Gly; Glycine betaine; Nickel; Two linked disacharide pentapeptide and tripeptide murein units (uncrosslinked, middle of chain); Phosphatidylethanolamine (18:0/18:2(9Z,12Z)); Phosphatidylethanolamine (18:1(11Z)/18:2(9Z,12Z)); Phosphatidylethanolamine (18:1(11Z)/18:3(5Z,9Z,12Z)); Phosphatidylethanolamine (18:1(9Z)/18:1(9Z)); Phosphatidylethanolamine (18:1(9Z)/18:4(5Z,9Z,12Z,15Z)); Phosphatidylglycerophosphate (1-(11Z)-octadecenoyl,2-hexadecanoyl, 18:1(11Z)/16:0); Cadmium; Crotonobetaine; ARSENOBETAINE C5H11AsO2; L-Methionine; Methanesulfonate; Proline betaine; Decanoate (n-C10:0); Butanesulfonate; Choline; (enterobacterial common antigen)x4 core oligosaccharide lipid A; Ethanesulfonate; Hexanoate (n-C6:0); Core oligosaccharide lipid A; KDO(2)-lipid (A); Octanoate (n-C8:0); Tungstate; Fecosterol; Peptide; 1' Phosphoethanolamin lipidIVa; Chromate; Two disacharide linked murein units, pentapeptide corsslinked tripeptide (A2pm->A2pm) (middle of chain); 1-Phosphatidyl-D-myo-inositol (1-(9Z)-octadecenoyl,2-hexadecanoyl, 18:1(9Z)/16:0); Phosphatidylethanolamine (18:0/18:1(9Z)); Phosphatidylethanolamine (18:1(9Z)/18:2(9Z,12Z)); Phosphatidylglycerol (1-(11Z)-octadecenoyl,2-hexadecanoyl, 18:1(11Z)/16:0); Phosphatidylglycerol (1-(9Z)-octadecenoyl,2-hexadecanoyl, 18:1(9Z)/16:0); Phosphatidylglycerophosphate (1-(9Z)-octadecenoyl,2-hexadecanoyl, 18:1(9Z)/16:0); Ectoine; Ferrichrome C24H38FeN9O11; Tetradecenoate (n-C14:1); D-Allose; 4-Amino-4-deoxy-L-arabinose modified core oligosaccharide lipid A; Episterol; Co2+; Phosphatidylethanolamine (18:0/18:3(5Z,9Z,12Z)); Phosphatidylethanolamine (18:0/18:4(5Z,9Z,12Z,15Z)); Phosphatidylethanolamine (18:1(11Z)/18:1(9Z)); Phosphatidylethanolamine (18:1(11Z)/18:4(5Z,9Z,12Z,15Z)); Phosphatidylethanolamine (18:2(9Z,12Z)/18:3(5Z,9Z,12Z)); Lanosterol; Chitobiose; 1-Phosphatidyl-D-myo-inositol (1-(11Z)-octadecenoyl,2-hexadecanoyl, 18:1(11Z)/16:0); Phosphatidylethanolamine (18:1(9Z)/18:3(5Z,9Z,12Z)); 1,2-ditetradec-7-enoyl-sn-glycerol 3-phosphate; Heptosyl-glucosyl-heptosyl-heptosyl-kdo2-lipidA; Heptosyl-glucosyl-heptosyl-heptosyl-kdo2-lipidA (glucosediamine); Periplasmic lipid A binding protein; 1' Phosphoethanolamin lipidIVa; Phosphatidylethanolamine (dihexadecanoyl, n-C16:0); Phosphatidylethanolamine (dihexadec-9enoyl, n-C16:1); Phosphatidylglycerol (didodecanoyl, n-C12:0); Phosphatidylglycerol (ditetradecanoyl, n-C14:0); Phosphatidylglycerol (dioctadec-11-enoyl, n-C18:1); Phosphatidylglycerophosphate (dihexadec-9-enoyl, n-C16:1); Phosphatidylglycerophosphate (dioctadecanoyl, n-C18:0); Two linked disacharide tripeptide murein units (uncrosslinked, middle of chain); Two disacharide linked murein units, tripeptide crosslinked tripeptide (A2pm->A2pm) (middle of chain); Phosphatidylglycerol (ditetradec-7-enoyl, n-C14:1); Phosphatidylglycerol (dioctadecanoyl, n-C18:0); Phosphatidylglycerophosphate (ditetradecanoyl, n-C14:0); 1,2-ditetradecanoyl-sn-glycerol 3-phosphate; 1,2-dihexadecanoyl-sn-glycerol 3-phosphate; Phosphatidylethanolamine (ditetradecanoyl, n-C14:0); Phosphatidylglycerol (dihexadecanoyl, n-C16:0); Phosphatidylglycerophosphate (didodecanoyl, n-C12:0); Phosphatidylglycerophosphate (ditetradec-7-enoyl, n-C14:1); 1,2-didodecanoyl-sn-glycerol 3-phosphate; 1,2-dihexadec-9-enoyl-sn-glycerol 3-phosphate; 1,2-dioctadecanoyl-sn-glycerol 3-phosphate; 1,2-dioctadec-11-enoyl-sn-glycerol 3-phosphate; Phosphatidylethanolamine (ditetradec-7-enoyl, n-C14:1); Phosphatidylglycerol (dihexadec-9-enoyl, n-C16:1); Phosphatidylethanolamine (didodecanoyl, n-C12:0); Phosphatidylglycerophosphate (dihexadecanoyl, n-C16:0); Phosphatidylethanolamine (dioctadecanoyl, n-C18:0); Phosphatidylglycerophosphate (dioctadec-11-enoyl, n-C18:1); Phosphatidylethanolamine (dioctadec-11-enoyl, n-C18:1).

Boundary reactions, extracellular, both ways: protein.